A KEGG organism pathway
Organism: Bacillus anthracis A16 (Prokaryotes > Bacteria > Bacilli > Bacillus)
Projected from a reference pathway through KEGG orthologs, so not all of it need apply to this organism.
Only part of this genome's gene assignments is listed here.

[Reaction sequence 1]
(1) L-Arginine => Agmatine. L-Arginine <=> Agmatine + CO2 (R00566, EC 4.1.1.19). Catalysed by arginine decarboxylase: A16_41760.
(2) Agmatine => Putrescine. Agmatine + H2O <=> Putrescine + Urea (R01157, EC 3.5.3.11). Catalysed by agmatinase: A16_56280.
(3) New starting compound: S-Adenosyl-L-methionine => S-Adenosylmethioninamine. S-Adenosyl-L-methionine + H+ <=> S-Adenosylmethioninamine + CO2 (R00178, EC 4.1.1.50). Catalysed by S-adenosylmethionine decarboxylase: A16_48160, A16_54590.
(4) S-Adenosylmethioninamine + Putrescine => Spermidine. S-Adenosylmethioninamine + Putrescine <=> 5'-Methylthioadenosine + Spermidine (R01920, EC 2.5.1.16). Catalysed by spermidine synthase: speE (A16_54580), A16_56290.

[Reaction sequence 2 (genes listed for only part of it)]
(1) L-Glutamate => L-Glutamyl 5-phosphate. ATP + L-Glutamate <=> ADP + L-Glutamyl 5-phosphate (R00239, EC 2.7.2.11). Catalysed by glutamate 5-kinase: A16_30200.
(2) L-Glutamyl 5-phosphate => L-Glutamate 5-semialdehyde. L-Glutamate 5-semialdehyde + Orthophosphate + NADP+ <=> L-Glutamyl 5-phosphate + NADPH + H+ (R03313, EC 1.2.1.41). Catalysed by glutamate-5-semialdehyde dehydrogenase: A16_30190.
(3) L-Glutamate 5-semialdehyde <=> (S)-1-Pyrroline-5-carboxylate. L-Glutamate 5-semialdehyde <=> (S)-1-Pyrroline-5-carboxylate + H2O (R03314). Non-enzymatic.
(4) (S)-1-Pyrroline-5-carboxylate <=> L-Proline. Reaction R01251.

[Reaction sequence 3]
(1) L-Proline => (S)-1-Pyrroline-5-carboxylate. L-Proline + Quinone <=> (S)-1-Pyrroline-5-carboxylate + Hydroquinone (R01253, EC 1.5.5.2). Catalysed by proline dehydrogenase: A16_52680.
(2) (S)-1-Pyrroline-5-carboxylate <=> L-Glutamate 5-semialdehyde. L-Glutamate 5-semialdehyde <=> (S)-1-Pyrroline-5-carboxylate + H2O (R03314). Non-enzymatic.
(3) L-Glutamate 5-semialdehyde => L-Glutamate. L-Glutamate 5-semialdehyde + NADP+ + H2O <=> L-Glutamate + NADPH + H+ (R13148, EC 1.2.1.88). Catalysed by 1-pyrroline-5-carboxylate dehydrogenase: A16_03460.

[Further reactions]
  N4-Acetylaminobutanal => 4-Acetamidobutanoate. N4-Acetylaminobutanal + NAD+ + H2O <=> 4-Acetamidobutanoate + NADH + H+ (R05050, EC 1.2.1.3). Catalysed by aldehyde dehydrogenase (NAD+): A16_13400, A16_28640, A16_36160.
  L-Ornithine <=> L-Glutamate 5-semialdehyde. L-Ornithine + 2-Oxoglutarate <=> L-Glutamate 5-semialdehyde + L-Glutamate (R00667, EC 2.6.1.13). Catalysed by ornithine--oxo-acid transaminase: A16_12090.
  L-Arginine => L-Ornithine. L-Arginine + H2O <=> L-Ornithine + Urea (R00551, EC 3.5.3.1). Catalysed by arginase: A16_01770.
  N(omega)-Hydroxyarginine => Nitric oxide. 2 N(omega)-Hydroxyarginine + Reduced flavodoxin + 2 Oxygen <=> 2 L-Citrulline + 2 Nitric oxide + Oxidized flavodoxin + 2 H2O (R11713, EC 1.14.14.47). Catalysed by nitric-oxide synthase, bacterial: A16_57100.
  4-Guanidinobutanamide => 4-Guanidinobutanoate. 4-Guanidinobutanamide + H2O <=> 4-Guanidinobutanoate + Ammonia (R03180, EC 3.5.1.4). Catalysed by amidase: A16_19590, A16_21070, A16_26290.
  L-Arginine => N(omega)-Hydroxyarginine. 2 L-Arginine + 2 Reduced flavodoxin + 2 Oxygen <=> 2 N(omega)-Hydroxyarginine + 2 Oxidized flavodoxin + 2 H2O (R11712, EC 1.14.14.47). Catalysed by nitric-oxide synthase, bacterial: A16_57100.
  4-Aminobutyraldehyde => 4-Aminobutanoate. 4-Aminobutyraldehyde + NADP+ + H2O <=> 4-Aminobutanoate + NADPH + H+ (R01986, EC 1.2.1.3). Catalysed by aldehyde dehydrogenase (NAD+): A16_13400, A16_28640, A16_36160.
  4-Aminobutyraldehyde => 4-Aminobutanoate. 4-Aminobutyraldehyde + NAD+ + H2O <=> 4-Aminobutanoate + NADH + H+ (R02549, EC 1.2.1.3). Catalysed by aldehyde dehydrogenase (NAD+): A16_13400, A16_28640, A16_36160.
  L-Glutamate 5-semialdehyde => L-Glutamate. L-Glutamate 5-semialdehyde + NAD+ + H2O <=> L-Glutamate + NADH + H+ (R00245, EC 1.2.1.88). Catalysed by 1-pyrroline-5-carboxylate dehydrogenase: A16_03460.
  (S)-1-Pyrroline-5-carboxylate => L-Glutamate. (S)-1-Pyrroline-5-carboxylate + NAD+ + 2 H2O <=> L-Glutamate + NADH + H+ (R00707, EC 1.2.1.88). Catalysed by 1-pyrroline-5-carboxylate dehydrogenase: A16_03460.
  L-Proline => Hydroxyproline. L-Proline + 2-Oxoglutarate + Oxygen <=> Hydroxyproline + Succinate + CO2 (R01252, EC 1.14.11.2). Catalysed by prolyl 4-hydroxylase: A16_44550.
  L-4-Hydroxyglutamate semialdehyde => L-erythro-4-Hydroxyglutamate. L-erythro-4-Hydroxyglutamate + NADH + H+ <=> L-4-Hydroxyglutamate semialdehyde + NAD+ + H2O (R05051, EC 1.2.1.88). Catalysed by 1-pyrroline-5-carboxylate dehydrogenase: A16_03460.
  L-erythro-4-Hydroxyglutamate => (4R)-4-Hydroxy-2-oxoglutarate. L-erythro-4-Hydroxyglutamate + 2-Oxoglutarate <=> (4R)-4-Hydroxy-2-oxoglutarate + L-Glutamate (R05052, EC 2.6.1.1). Catalysed by aspartate aminotransferase: A16_16100.
  L-erythro-4-Hydroxyglutamate => (4R)-4-Hydroxy-2-oxoglutarate. D-Aspartate + (4R)-4-Hydroxy-2-oxoglutarate <=> Oxaloacetate + L-erythro-4-Hydroxyglutamate (R05053, EC 2.6.1.21). Catalysed by D-alanine transaminase: A16_22910, A16_54820.
  L-1-Pyrroline-3-hydroxy-5-carboxylate => L-erythro-4-Hydroxyglutamate. L-1-Pyrroline-3-hydroxy-5-carboxylate + NAD+ + 2 H2O <=> L-erythro-4-Hydroxyglutamate + NADH + H+ (R04444, EC 1.2.1.88). Catalysed by 1-pyrroline-5-carboxylate dehydrogenase: A16_03460.
  L-1-Pyrroline-3-hydroxy-5-carboxylate => L-erythro-4-Hydroxyglutamate. L-1-Pyrroline-3-hydroxy-5-carboxylate + NADP+ + 2 H2O <=> L-erythro-4-Hydroxyglutamate + NADPH + H+ (R04445, EC 1.2.1.88). Catalysed by 1-pyrroline-5-carboxylate dehydrogenase: A16_03460.
  L-Proline <=> D-Proline (R01255, EC 5.1.1.4). Catalysed by proline racemase: A16_28670.
  Peptide => L-Proline. Peptide + H2O <=> L-Proline + Peptide (R00135, EC 3.4.11.5). Catalysed by proline iminopeptidase: A16_22500.

Name of this pathway: Arginine and proline metabolism - Bacillus anthracis A16
KEGG pathway bant00330
Class: Metabolism > Amino acid metabolism

[Modules complete in this genome]
  Polyamine biosynthesis, arginine => agmatine => putrescine => spermidine (M00133)
  Proline biosynthesis, glutamate => proline (M00015)
  Proline degradation, proline => glutamate (M00970)
  Proline metabolism (M00972)
